1441379.3 (emmamglass/PATHGENN), a genome-scale metabolic model of Mycoplasmoides pneumoniae M29: subsystems with one or two reactions
The model file names no subsystems; reactions are grouped by the subsystem or pathway that their identifiers have in BiGG, VMH, KEGG or MetaCyc, so a group may be only a fragment of its pathway.
Gene identifiers with a prefix, such as tta:Theth_0375, appear to be sequence matches in KEGG and can belong to other species.

Terpenoid backbone biosynthesis
1. 2-C-methyl-D-erythritol 2,4-cyclodiphosphate synthase (rxn28646_c), EC 4.6.1.12
   CMP + 2-C-methyl-D-erythritol2-4-cyclodiphosphate => 2-phospho-4--cytidine5-diphospho-2-C-methyl-D-erythritol  (cytosol)
   Genes: tta:Theth_0375

N-Glycan biosynthesis
1. GDPmannose:dolichyl-phosphate O-beta-D-mannosyltransferase (rxn05918_c), EC 2.4.1.83
   GDP-mannose + Dolichyl phosphate + H+ <=> Dolichyl phosphate D-mannose + GDP  (cytosol)
   Genes: nir:NSED_09940

molybdenum cofactor biosynthesis
1. Adenylyl-Molybdopterin:Molybdate Molybdate Transferase (Amp-Forming) (rxn16583_c), EC 2.10.1.1
   Molybdate + 5'-O-{[({[(5aR,8R,9aR)-2-amino-4-oxo-6-sulfanyl-7-sulfido-3,5,5a,8,9a,10-hexahydro-4H-pyrano[3,2-g]pteridin-8-yl]methoxy}phosphinato)oxy]phosphinato}adenosine + H+ <=> Mo-molybdopterin + H2O + AMP  (cytosol)
   Genes: iva:Isova_2221 or aai:AARI_04680

Ascorbate and aldarate metabolism
1. rxn07486 (rxn07486_c), EC 2.7.1.69
   L-Ascorbate + Protein N-pros-phosphohistidine <=> L-Ascorbate 6-phosphate + Protein histidine  (cytosol)
   Genes: mpn:MPN494 or mpn:MPN495 or mpn:MPN496

Aminoacyl-tRNA biosynthesis
1. Glu-Trna(Gln):L-Glutamine Amido-Ligase(Adp-Forming) (rxn10534_c), EC 6.3.5.7
   L-Glutamine + Glu-tRNA(Gln) + H2O + ATP <=> Gln-tRNA(Gln) + ADP + Phosphate + L-Glutamate + H+  (cytosol)
   Genes: mpn:MPN238 or dsa:Desal_1564 or mpn:MPN237
2. Asp-tRNA(Asn):L-glutamine amido-ligase (ADP-forming) (rxn11595_c), EC 6.3.5.6
   Asn-tRNA(Asn) + ADP + Phosphate + L-Glutamate + 2 H+ <=> Asp-tRNA(Asn) + H2O + ATP + L-Glutamine  (cytosol)
   Genes: mpn:MPN238 or dsa:Desal_1564 or mpn:MPN237

Nitrogen metabolism
1. ATP:carbamate phosphotransferase (rxn01016_c), EC 2.7.2.2
   Carbamate + ATP <=> ADP + Carbamoylphosphate  (cytosol)
   Genes: haxi:HAALTHF_04080n or mpn:MPN307
2. Nitrite Reductase (Nad(P)H) (rxn00569_c), EC 1.7.1.4
   2 H2O + 3 NADP + NH3 => Nitrite + 3 NADPH + 4 H+  (cytosol)

pyruvate fermentation to acetate and lactate I
1. Pyruvate Dehydrogenase (rxn30418_c), EC 1.2.1.-, 1.2.1.M10, 1.2.4.1
   NAD + CoA + Pyruvate <=> CO2 + Acetyl-CoA + NADH  (cytosol)
   Genes: mpn:MPN390 or mpn:MPN391 or mpn:MPN392 or mpn:MPN393

Glyoxylate and dicarboxylate metabolism
1. Aminomethyltransferase (rxn19763_c), EC 1.4.4.2, 1.8.1.4, 2.1.2.10
   NAD + Glycine + Tetrahydrofolate <=> NADH + CO2 + NH3 + 5-10-Methylenetetrahydrofolate  (cytosol)
   Genes: mpn:MPN390

superpathway of cytosolic glycolysis (plants), pyruvate dehydrogenase and TCA cycle
1. 2-Oxoglutarate dehydrogenase complex (rxn17745_c), EC 1.2.1.M9, 1.2.4.2, 1.8.1.4
   2-Oxoglutarate + NAD + CoA <=> Succinyl-CoA + NADH + CO2  (cytosol)
   Genes: mpn:MPN390

glycerol degradation V
1. Phosphoenolpyruvate:glycerone phosphotransferase (rxn00745_c), EC 2.7.1.121
   Glycerone + Phosphoenolpyruvate => Pyruvate + Glycerone-phosphate  (cytosol)
   Genes: amy:ADJ76_02425

Citrate cycle (TCA cycle)
1. Complex_II (rxn30643_c), EC 1.3.5.1
   Succinate + Q <=> Fumarate + QH2  (cytosol)
   Genes: lpl:lp_3491

Lysine biosynthesis
1. UDP-N-acetylmuramoyl-L-alanyl-D-glutamyl-meso-2,6-diaminopimeloyl-D-alanyl-D-alanine synthetase (rxn13914_c), EC 6.3.2.10, 6.3.2.15
   Ala-Ala + UDP-N-acetylmuramoyl-L-alanyl-D-gamma-glutamyl-meso-2-6-diaminopimelate + ATP <=> UDP-N-acetylmuramoyl-L-alanyl-D-glutamyl-6-carboxy-L-lysyl-D-alanyl- D-alanine + ADP + Phosphate + H+  (cytosol)
   Genes: thu:AC731_011185
2. 2-Aminoadipic Aminotransferase (rxn17384_c), EC 2.6.1.39
   L-2-Aminoadipate + 2-Oxoglutarate => 2-Oxoadipate + L-Glutamate  (cytosol)

Peptidoglycan biosynthesis
1. Udp-N-Acetylmuramoyl-L-Alanyl-D-Glutamyl-L-Lysine:Alanyl-D-Alanine Ligase (Adp-Forming) (rxn03140_c), EC 6.3.2.10
   UDP-N-acetylmuramoyl-L-alanyl-D-glutamyl-L-lysine + ATP + Ala-Ala <=> UDP-N-acetylmuramoyl-L-alanyl-D-glutamyl-L-lysyl-D-alanyl-D-alanine + ADP + Phosphate + H+  (cytosol)
   Genes: thu:AC731_011185

Starch and sucrose metabolism
1. Protein-N(pai)-phosphohistidine:sugar N(pai)-phosphotransferase (rxn15449_c), EC 2.7.1.69
   Maltose + Protein N-pros-phosphohistidine <=> maltose-6-phosphate + Protein histidine  (cytosol)
   Genes: sply:Q5A_010075

Metabolism of xenobiotics by cytochrome P450
1. Trichloroethanol:NAD+ oxidoreductase (rxn32682_c), EC 1.1.1.1
   Chloral hydrate + NADH + H+ <=> Trichloroethanol + H2O + NAD  (cytosol)
   Genes: phb:HYN04_09505

Chloroalkane and chloroalkene degradation
1. cis-3-Chloro-2-propene-1-ol:NAD+ oxidoreductase (rxn14089_c), EC 1.1.1.1
   cis-3-Chloro-2-propene-1-ol + NAD <=> cis-3-Chloroallyl aldehyde + NADH + H+  (cytosol)
   Genes: phb:HYN04_09505
2. Formaldehyde dehydrogenase (rxn33272_c), EC 1.2.1.46
   Formaldehyde + H2O + NAD <=> Formate + NADH + 2 H+  (cytosol)
   Genes: strd:NI25_19920

Naphthalene degradation
1. Alcohol:Nad+ Oxidoreductase (rxn31891_c), EC 1.1.1.1
   (2-Naphthyl)methanol + NAD <=> 2-Naphthaldehyde + NADH + H+  (cytosol)
   Genes: phb:HYN04_09505
2. 1-Hydroxymethylnaphthalene:Nad+ Oxidoreductase (rxn04726_c), EC 1.1.1.1
   1-Naphthalenemethanol + NAD <=> 1-Naphthaldehyde + NADH + H+  (cytosol)
   Genes: phb:HYN04_09505

Fatty Acid Degradation
1. primary_alcohol:NAD+ oxidoreductase (rxn05871_c), EC 1.1.1.1, 1.1.1.71
   1-Alcohol + NAD <=> RCHO + NADH + H+  (cytosol)
   Genes: phb:HYN04_09505
2. Probable Enoyl-Coa Hydratase/Isomerase (rxn34630_c), EC 4.2.1.-, 4.2.1.17, 4.2.1.55
   Crotonyl-CoA + H2O <=> (S)-3-Hydroxybutyryl-CoA  (cytosol)
   Genes: dex:HWD60_13890

Tyrosine metabolism
1. 3,4-Dihydroxyphenylglycolaldehyde Reductase (rxn38318_c), EC 1.1.1.1
   3,4-Dihydroxymandelaldehyde + NADH + H+ <=> 3,4-Dihydroxyphenylethyleneglycol + NAD  (cytosol)
   Genes: phb:HYN04_09505
2. L-Tyrosine Phenol-Lyase (Deaminating; Pyruvate-Forming) (rxn00521_c), EC 4.1.99.2
   H2O + L-Tyrosine => Phenol + NH3 + Pyruvate  (cytosol)

Retinol metabolism
1. Retinol Dehydrogenase (rxn32074_c), EC 1.1.1.1, 1.1.1.105
   Retinol + NAD <=> Retinal + NADH + H+  (cytosol)
   Genes: phb:HYN04_09505

Sphingolipid metabolism
1. Acylneuraminyl hydrolase (rxn15443_c), EC 3.2.1.18
   Cerebroside + 5-acetamido-3,5-dideoxy-D-glycero-beta-D-galacto-non-2-ulopyranosonate <=> GM4 + H2O  (cytosol)
   Genes: bbp:BBPR_1793

beta-Alanine metabolism
1. 3-Hydroxypropionyl-CoA hydro-lyase (rxn32064_c), EC 4.2.1.116, 4.2.1.17
   3-Hydroxypropanoyl-CoA <=> Acrylyl-CoA + H2O  (cytosol)
   Genes: dex:HWD60_13890

unsaturated, even numbered fatty acid beta-oxidation
1. Atech2 (rxn32636_c), EC 4.2.1.119, 4.2.1.17, 4.2.1.55
   3-Hydroxybutanoyl-CoA <=> H2O + Crotonyl-CoA  (cytosol)
   Genes: dex:HWD60_13890

Styrene degradation
1. Acrylamidase (rxn38278_c), EC 3.5.1.4
   Acrylamide + H2O => Acrylate + NH3  (cytosol)
   Genes: lagg:B0E33_10030

Tryptophan metabolism
1. Indole Acetamide Hydrolase (rxn38702_c), EC 3.5.1.4
   Indole-3-acetamide + H2O => Indoleacetate + NH3  (cytosol)
   Genes: lagg:B0E33_10030

Lipoic acid metabolism
1. ATP:lipoate adenylyltransferase (rxn15699_c), EC 2.7.7.63
   (R)-Lipoic acid + ATP => PPi + Lipoyl-AMP  (cytosol)
   Genes: mpn:MPN389
2. rxn07585 (rxn07585_c), EC 2.7.7.63
   Lipoyl-AMP + Apoprotein <=> Protein N6-(lipoyl)lysine + AMP + 2 H+  (cytosol)
   Genes: mpn:MPN389

Vitamin B6 metabolism
1. pyridoxine 5'-phosphate synthase (rxn04070_c), EC 2.6.99.2
   3-Amino-2-oxopropyl phosphate + 1-deoxy-D-xylulose5-phosphate => Pyridoxine phosphate + 2 H2O + Phosphate + H+  (cytosol)
   Genes: tmai:FVE67_08010

Biosynthesis of ansamycins
1. 1-deoxy-1-imino-D-erythrose 4-phosphate synthase (rxn38499_c), EC 2.2.1.1
   Aminofructose 6-phosphate + ribose-5-phosphate <=> Iminoerythrose 4-phosphate + Sedoheptulose7-phosphate  (cytosol)
   Genes: mpn:MPN082

Taurine and hypotaurine metabolism
1. Acetate Kinase (Ec:2.7.2.1) (rxn34299_c), EC 2.7.2.15
   Acetate + ATP <=> Acetylphosphate + ADP  (cytosol)
   Genes: mpn:MPN533
2. Acetyl-Coa:Phosphate Acetyltransferase (rxn34298_c), EC 2.3.1.8
   Phosphate + Acetyl-CoA <=> CoA + Acetylphosphate  (cytosol)
   Genes: mpj:MPNE_0501

C4 photosynthetic carbon assimilation cycle, NAD-ME type
1. L-aspartate transport via diffusion (extracellular to periplasm) (rxn08170_c)
   L-Aspartate [extracellular] => L-Aspartate [cytosol]
2. Trans-Rxnbwi-115362.Ce.Maizeexp.L-Alpha-Alanine_L-Alpha-Alanine (rxn10921_c)
   L-Alanine [extracellular] => L-Alanine [cytosol]

formaldehyde assimilation I (serine pathway)
1. RXN-2802 (rxn23808_c)
   2 H2O + Acetyl-CoA => Glyoxalate + CoA + 5 H+  (cytosol)

2'-deoxy-alpha-D-ribose 1-phosphate degradation
1. Deoxyribose-Phosphate Aldolase (rxn32827_c), EC 4.1.2.4
   DEOXY-RIBOSE-5P => Acetaldehyde + Glyceraldehyde3-phosphate  (cytosol)

Tropane, piperidine and pyridine alkaloid biosynthesis
1. L-Lysine:NAD+ 6-oxidoreductase (deaminating) (rxn00309_c), EC 1.4.1.18
   L-Lysine + H2O + NAD => Allysine + NADH + NH3 + H+  (cytosol)

Fatty acid biosynthesis
1. Palmitate:CoA ligase (AMP-forming) (rxn00947_c), EC 6.2.1.3
   Palmitate + ATP + CoA => Palmitoyl-CoA + PPi + AMP + H+  (cytosol)

anaerobic aromatic compound degradation (Thauera aromatica)
1. phenol kinase (rxn20536_c)
   Phenol + Phosphate => Phenylphosphate + H2O  (cytosol)

iron reduction and absorption
1. RXN-9458.ce (rxn25583_c)
   2 Fe2+ [extracellular] => 2 Fe2+ [cytosol]

2-deoxy-D-ribose degradation I
1. rxn46094_c, EC 2.7.1.15
   Thyminose + ATP => ADP + H+ + DEOXY-RIBOSE-5P  (cytosol)

Cyanoamino acid metabolism
1. Cysteine hydrogen-sulfide-lyase (adding HCN) (rxn15369_c), EC 4.4.1.9
   HCN + L-Cysteine => H2S + L-3-Cyanoalanine + H+  (cytosol)
2. 3-CYANOALANINE-HYDRATASE-RXN (rxn32243_c), EC 4.2.1.65
   H2O + L-3-Cyanoalanine => L-Asparagine  (cytosol)

2-amino-3-carboxymuconate semialdehyde degradation to glutaryl-CoA
1. rxn44063_c
   NAD + 2-Oxoadipate => NADH + H+ + (3E)-2-oxohex-3-enedioate  (cytosol)

Toluene degradation
1. 4-Hydroxybenzaldehyde:NADP+ oxidoreductase (rxn00958_c), EC 1.2.1.7
   H2O + NADP + p-Hydroxybenzaldehyde => NADPH + 2 H+ + 4-Hydroxybenzoate  (cytosol)

L-lysine degradation IX
1. L-Lysine:Pyruvate Aminotransferase (rxn39267_c)
   Pyruvate + L-Lysine => L-Alanine + Allysine  (cytosol)

oxygenic photosynthesis
1. Tpnh-Ferredoxin Reductase (rxn17197_c), EC 1.18.1.2
   2 Reduced-ferredoxins + NADP + H+ => 2 Oxidized-ferredoxins + NADPH  (cytosol)

superpathway of bacteriochlorophyll a biosynthesis
1. rxn45223_c
   2 ADP + 2 Phosphate + Divinyl chlorophyllide a + 2 Oxidized-ferredoxins => 2 H2O + 2 ATP + Divinylprotochlorophyllide + 2 Reduced-ferredoxins  (cytosol)

sedoheptulose bisphosphate bypass
1. ATP:Sedoheptulose 7-phosphate 1-phosphotransferase (rxn01343_c), EC 2.7.1.11
   ATP + Sedoheptulose7-phosphate => ADP + H+ + Sedoheptulose 1,7-bisphosphate  (cytosol)